AGORA2 Salmonella enterica subsp enterica serovar Montevideo str 609460: Tryptophan metabolism
Organism: Salmonella enterica subsp enterica serovar Montevideo str 609460
16 reactions and 25 genes.

- 5-hydroxy-L-tryptophan + H+ → CO2 + Serotonin in the cytosol. 5-Hydroxy-L-Tryptophan Decarboxy-Lyase (EC 4.1.1.28), encoded by SEEM460_RS45205 or WP_001005549.1.
- 5-hydroxykynurenine + H+ → 5-Hydroxykynurenamine + CO2 in the cytosol. 5-Hydroxykynurenamine Decarboxy-Lyase (EC 4.1.1.28), encoded by WP_001005549.1 or SEEM460_RS45205.
- 2 Acetyl-CoA ⇌ Acetoacetyl-CoA + CoA in the cytosol. Acetyl Coenzyme A C-Acetyltransferase (EC 2.3.1.9), encoded by (SEEM460_RS30735 or SEEM460_RS31195) or (SEEM460_RS30735 or WP_000665979.1 or SEEM460_RS31195 or SEEM460_RS24360).
- chorismate + L-glutamine → anthranilate + L-glutamate + H+ + Pyruvate in the cytosol. anthranilate synthase (EC 4.1.3.27), encoded by 859198.4.429_2_5.peg or 859198.4.430_1.peg.
- anthranilate + 5-Phospho-alpha-D-ribose 1-diphosphate → Diphosphate + N-(5-Phospho-D-ribosyl)anthranilate in the cytosol. anthranilate phosphoribosyltransferase (EC 2.4.2.18), encoded by 859198.4.429_2_5.peg.
- N-(5-Phospho-D-ribosyl)anthranilate ⇌ 1-(2-Carboxyphenylamino)-1-deoxy-D-ribulose 5-phosphate in the cytosol. phosphoribosylanthranilate isomerase (EC 5.3.1.24), encoded by 859198.4.428_9_6.peg.
- 1-(2-Carboxyphenylamino)-1-deoxy-D-ribulose 5-phosphate + H+ → C-(3-Indolyl)-glycerol 3-phosphate + CO2 + H2O in the cytosol. indole-3-glycerol-phosphate synthase (EC 4.1.1.48), encoded by 859198.4.428_9_6.peg.
- C-(3-Indolyl)-glycerol 3-phosphate + L-serine → Glyceraldehyde 3-phosphate + H2O + L-tryptophan in the cytosol. tryptophan synthase (indoleglycerol phosphate) (EC 4.2.1.20), encoded by 859198.4.426_10.peg or 859198.4.427_11.peg.
- C-(3-Indolyl)-glycerol 3-phosphate ⇌ Glyceraldehyde 3-phosphate + Indole in the cytosol. (1S,2R)-1-C-(indol-3-yl)glycerol 3-phosphate (EC 4.2.1.20), encoded by (SEEM460_RS25645 and SEEM460_RS25640) or SEEM460_RS31885.
- Indole + L-serine → H2O + L-tryptophan in the cytosol. tryptophan synthase (indole) (EC 4.2.1.122, 4.2.1.20), encoded by (SEEM460_RS25640 and SEEM460_RS25645) or SEEM460_RS31885.
- H+ + L-tryptophan → CO2 + Tryptamine in the cytosol. L-Tryptophan Decarboxy-Lyase (EC 4.1.1.28), encoded by WP_001005549.1 or SEEM460_RS45205.
- chorismate + Ammonium → anthranilate + H2O + H+ + Pyruvate in the cytosol. anthranilate synthase 2 (EC 4.1.3.27), encoded by (SEEM460_RS25655 and SEEM460_RS25660) or (WP_000052223.1 or SEEM460_RS31905).
- 5-(beta-Formylethyl)-4,6-dihydroxypicolinate + H2O + NADP+ ⇌ 5-(beta-Carboxyethyl)-4,6-dihydroxypicolinate + 2 H+ + NADPH in the cytosol. 5-(2-Formylethyl)-4,6-dihydroxypicolinate: NADP+ Oxidoreductase, encoded by SEEM460_RS39715 or WP_000799940.1 or WP_001289142.1.
- 5-(beta-Formylethyl)-4,6-dihydroxypicolinate + H2O + NAD+ ⇌ 5-(beta-Carboxyethyl)-4,6-dihydroxypicolinate + 2 H+ + NADH in the cytosol. 5-(2-Formylethyl)-4,6-dihydroxypicolinate: NAD+ Oxidoreductase, encoded by WP_001289142.1 or SEEM460_RS39715 or WP_000799940.1.
- 2 3-hydroxyanthranilate + 4 O2 → Cinnavalininate + 2 Hydrogen peroxide + 4 H+ + 2 superoxide in the cytosol. Catalase (EC 1.11.1.6), encoded by SEEM460_RS45180 or SEEM460_RS28885 or WP_000019096.1.
- cis,cis-2-amino-3-(3-oxoprop-1-enyl)but-2-enedioate + H+ → 2-aminomuconate 6-semialdehyde(1-) + CO2 in the cytosol. Picolinic Acid Decarboxylase (EC 4.1.1.45), encoded by WP_001265689.1.